# Microbial metabolism in diverse environments - Populus alba (white poplar) (part 2 of 2)
KEGG pathway palz01120
Organism: Populus alba (white poplar) (Eukaryotes > Plants > Eudicots > Willow family)
The steps and any description are KEGG's general ones. This genome's genes are matched to them by orthology.

## Further reactions
Hydroxymethylbilane <=> Uroporphyrinogen III. Hydroxymethylbilane <=> Uroporphyrinogen III + H2O (R03165, EC 4.2.1.75). Catalysed by uroporphyrinogen-III synthase: 118034207.
Uroporphyrinogen III <=> Precorrin 2. 2 S-Adenosyl-L-methionine + Uroporphyrinogen III <=> 2 S-Adenosyl-L-homocysteine + Precorrin 2 (R03194, EC 2.1.1.107). Catalysed by uroporphyrin-III C-methyltransferase: 118045320.
Isocitrate <=> Glyoxylate. Isocitrate <=> Succinate + Glyoxylate (R00479, EC 4.1.3.1). Catalysed by isocitrate/methylisocitrate lyase: 118032137, 118054995.
Isocitrate <=> 2-Oxoglutarate. Isocitrate + NAD+ <=> 2-Oxoglutarate + CO2 + NADH + H+ (R00709, EC 1.1.1.41). Catalysed by isocitrate dehydrogenase (NAD+): 118029965, 118032311, 118038911, 118045567, 118045920, 118048309.
3-Phospho-D-glycerate <=> 3-Phosphonooxypyruvate. 3-Phospho-D-glycerate + NAD+ <=> 3-Phosphonooxypyruvate + NADH + H+ (R01513, EC 1.1.1.95). Catalysed by D-3-phosphoglycerate dehydrogenase / 2-oxoglutarate reductase: 118035741, 118036215, 118045076, 118055424, 118059174, 118060172.
D-Glyceraldehyde 3-phosphate <=> 3-Phospho-D-glycerate. D-Glyceraldehyde 3-phosphate + NADP+ + H2O <=> 3-Phospho-D-glycerate + NADPH + H+ (R01058, EC 1.2.1.9). Catalysed by glyceraldehyde-3-phosphate dehydrogenase (NADP+): 118034345, 118043798, 118051111.
D-Fructose 6-phosphate <=> D-Fructose 1,6-bisphosphate. Diphosphate + D-Fructose 6-phosphate <=> Orthophosphate + D-Fructose 1,6-bisphosphate (R00764, EC 2.7.1.90). Catalysed by diphosphate-dependent phosphofructokinase: 118035088, 118042019, 118058388, 118061873.
D-Ribose 5-phosphate <=> 5-Phospho-alpha-D-ribose 1-diphosphate. ATP + D-Ribose 5-phosphate <=> AMP + 5-Phospho-alpha-D-ribose 1-diphosphate (R01049, EC 2.7.6.1). Catalysed by ribose-phosphate pyrophosphokinase: 118039294, 118045239, 118051765.
L-Pipecolate <=> (S)-2,3,4,5-Tetrahydropyridine-2-carboxylate. L-Pipecolate + Oxygen <=> (S)-2,3,4,5-Tetrahydropyridine-2-carboxylate + Hydrogen peroxide (R02204, EC 1.5.3.7). Catalysed by sarcosine oxidase / L-pipecolate oxidase: 118059431, 118060355.
L-2-Aminoadipate 6-semialdehyde <=> L-2-Aminoadipate. L-2-Aminoadipate 6-semialdehyde + NAD+ + H2O <=> L-2-Aminoadipate + NADH + H+ (R03102, EC 1.2.1.31). Catalysed by aldehyde dehydrogenase family 7 member A1: 118034844, 118037985.
L-2-Aminoadipate 6-semialdehyde <=> L-2-Aminoadipate. L-2-Aminoadipate 6-semialdehyde + NADP+ + H2O <=> L-2-Aminoadipate + NADPH + H+ (R03103, EC 1.2.1.31). Catalysed by aldehyde dehydrogenase family 7 member A1: 118034844, 118037985.
L-Serine <=> O-Acetyl-L-serine. L-Serine + Acetyl-CoA <=> O-Acetyl-L-serine + CoA (R00586, EC 2.3.1.30). Catalysed by serine O-acetyltransferase: 118029962, 118035444, 118056282, 118056896.
Hydrogen sulfide + O-Acetyl-L-serine <=> Acetate + L-Cysteine. O-Acetyl-L-serine + Hydrogen sulfide <=> L-Cysteine + Acetate (R00897, EC 2.5.1.47). Catalysed by cysteine synthase: 118050359, 118051379, 118051380, 118051382, 118051383, 118053301, 118053302, 118056884; L-3-cyanoalanine synthase/ cysteine synthase: 118041630, 118057778.
L-Serine <=> 5,10-Methylenetetrahydromethanopterin. L-Serine + 5,6,7,8-Tetrahydromethanopterin <=> 5,10-Methylenetetrahydromethanopterin + Glycine + H2O (R09099, EC 2.1.2.1). Catalysed by glycine hydroxymethyltransferase: 118029336, 118030822, 118031297, 118041724, 118042329, 118045124, 118048709, 118055210, 118060215.
2-Phospho-D-glycerate <=> 3-Phospho-D-glycerate (R01518, EC 5.4.2.11, 5.4.2.12). Catalysed by 2,3-bisphosphoglycerate-dependent phosphoglycerate mutase: 118030446, 118032600, 118049155; 2,3-bisphosphoglycerate-independent phosphoglycerate mutase: 118047221, 118048237; 2,3-bisphosphoglycerate-dependent phosphoglycerate mutase: 118047883.
alpha-D-Glucose 6-phosphate <=> beta-D-Fructose 6-phosphate (R02740, EC 5.3.1.9). Catalysed by glucose-6-phosphate isomerase: 118031567, 118039944.
4-Maleylacetoacetate <=> 4-Fumarylacetoacetate (R03181, EC 5.2.1.2). Catalysed by maleylacetoacetate isomerase: 118041302, 118050114.
3-Fumarylpyruvate <=> Fumarate + Pyruvate. 3-Fumarylpyruvate + H2O <=> Fumarate + Pyruvate (R01085, EC 3.7.1.5). Catalysed by acylpyruvate hydrolase: 118036968.
Formate <=> CO2. Formate + NAD+ <=> H+ + CO2 + NADH (R00519, EC 1.17.1.9). Catalysed by formate dehydrogenase: 118033743.
S-(Hydroxymethyl)glutathione <=> S-Formylglutathione. S-(Hydroxymethyl)glutathione + NAD+ <=> S-Formylglutathione + NADH + H+ (R06983, EC 1.1.1.284). Catalysed by S-(hydroxymethyl)glutathione dehydrogenase / alcohol dehydrogenase: 118027743, 118027745, 118039539, 118039540, 118039651, 118042113, 118050020.
S-Formylglutathione <=> Formate. S-Formylglutathione + H2O <=> Formate + Glutathione (R00527, EC 3.1.2.12). Catalysed by S-formylglutathione hydrolase: 118052853.
D-Gluconic acid <=> 6-Phospho-D-gluconate. ATP + D-Gluconic acid <=> ADP + 6-Phospho-D-gluconate (R01737, EC 2.7.1.12). Catalysed by gluconokinase: 118037022, 118037023, 118042911.
L-Aspartate 4-semialdehyde <=> (2S,4S)-4-Hydroxy-2,3,4,5-tetrahydrodipicolinate. L-Aspartate 4-semialdehyde + Pyruvate <=> (2S,4S)-4-Hydroxy-2,3,4,5-tetrahydrodipicolinate + H2O (R10147, EC 4.3.3.7). Catalysed by 4-hydroxy-tetrahydrodipicolinate synthase: 118041288, 118042240.
Xanthine <=> Urate. Xanthine + NAD+ + H2O <=> Urate + NADH + H+ (R02103, EC 1.17.1.4). Catalysed by xanthine dehydrogenase/oxidase: 118035122.
Urate <=> 5-Hydroxyisourate. Urate + Oxygen + H2O <=> 5-Hydroxyisourate + Hydrogen peroxide (R02106, EC 1.7.3.3). Catalysed by urate oxidase: 118060109.
(S)-Allantoin <=> Allantoate. (S)-Allantoin + H2O <=> Allantoate (R02425, EC 3.5.2.5). Catalysed by allantoinase: 118047317.
Urea <=> HCO3- + Ammonia. Urea + 2 H2O <=> HCO3- + 2 Ammonia (R13420, EC 3.5.1.5). Catalysed by urease: 118053286.
Ammonia <=> L-Glutamine. ATP + L-Glutamate + Ammonia <=> ADP + Orthophosphate + L-Glutamine (R00253, EC 6.3.1.2). Catalysed by glutamine synthetase: 118028814, 118034551, 118044297, 118049445, 118049724, 118050942, 118057048, 118061105.
(S)-Ureidoglycolate <=> Ammonia + CO2. (S)-Ureidoglycolate + H2O <=> Glyoxylate + 2 Ammonia + CO2 (R00469, EC 3.5.1.116). Catalysed by ureidoglycolate amidohydrolase: 118061545.
Allantoate <=> (S)-Ureidoglycine. Allantoate + H2O <=> (S)-Ureidoglycine + Ammonia + CO2 (R02423, EC 3.5.3.9). Catalysed by allantoate deiminase: 118039064.
(S)-Ureidoglycine <=> (S)-Ureidoglycolate. (S)-Ureidoglycine + H2O <=> (S)-Ureidoglycolate + Ammonia (R05554, EC 3.5.3.26). Catalysed by (S)-ureidoglycine aminohydrolase: 118062948.
1,3,7-Trimethyluric acid <=> 3,6,8-Trimethylallantoin. 1,3,7-Trimethyluric acid + Oxygen + 2 H2O <=> 3,6,8-Trimethylallantoin + CO2 + Hydrogen peroxide (R07981, EC 1.7.3.3). Catalysed by urate oxidase: 118060109.
Acrylic acid <=> Acrylamide. Acrylic acid + Ammonia <=> Acrylamide + H2O (R05551, EC 3.5.1.4). Catalysed by amidase: 118040485, 118040486, 118040488, 118058784, 118058785, 118060810, 118060811.
Sulfate <=> Adenylyl sulfate. ADP + Sulfate <=> Orthophosphate + Adenylyl sulfate (R00530, EC 2.7.7.5). Catalysed by sulfate adenylyltransferase (ADP) / adenylylsulfatase: 118062932.
3'-Phosphoadenylyl sulfate <=> Adenylyl sulfate. 3'-Phosphoadenylyl sulfate + H2O <=> Adenylyl sulfate + Orthophosphate (R00508, EC 3.1.3.7). Catalysed by 3'(2'), 5'-bisphosphate nucleotidase: 118031443, 118047273, 118047363, 118047549; 3'(2'), 5'-bisphosphate nucleotidase / inositol polyphosphate 1-phosphatase: 118030467, 118040286.
Sulfite <=> Sulfate. Sulfite + Oxygen + H2O <=> Sulfate + Hydrogen peroxide (R00533, EC 1.8.3.1). Catalysed by sulfite oxidase: 118063328.
Sulfite <=> Adenylyl sulfate. AMP + Sulfite + Glutathione disulfide <=> Adenylyl sulfate + 2 Glutathione (R05717, EC 1.8.4.9). Catalysed by adenylyl-sulfate reductase (glutathione): 118040296, 118058881.
S-Sulfanylglutathione <=> Sulfite. S-Sulfanylglutathione + Oxygen + H2O <=> Glutathione + Sulfite (R08678, EC 1.13.11.18). Catalysed by sulfur dioxygenase: 118027485, 118061739.
Methanethiol <=> Hydrogen sulfide. Methanethiol + Oxygen + H2O <=> Hydrogen sulfide + Formaldehyde + Hydrogen peroxide (R01851, EC 1.8.3.4). Catalysed by methanethiol oxidase: 118048715, 118055199.
Thiosulfate <=> Sulfite. Thiosulfate + Cyanide ion <=> Sulfite + Thiocyanate (R01931, EC 2.8.1.1). Catalysed by thiosulfate/3-mercaptopyruvate sulfurtransferase: 118049720.
D-Glucose 1-phosphate <=> UDP-glucose. UTP + D-Glucose 1-phosphate <=> Diphosphate + UDP-glucose (R00289, EC 2.7.7.64, 2.7.7.9). Catalysed by UTP--glucose-1-phosphate uridylyltransferase: 118030267, 118037131, 118042892; UDP-sugar pyrophosphorylase: 118061551.
UDP-glucose <=> UDP-glucuronate. UDP-glucose + H2O + 2 NAD+ <=> UDP-glucuronate + 2 NADH + 2 H+ (R00286, EC 1.1.1.22). Catalysed by UDPglucose 6-dehydrogenase: 118043304, 118055069, 118060401, 118062361.
O-Phospho-L-serine <=> L-Serine. O-Phospho-L-serine + H2O <=> L-Serine + Orthophosphate (R00582, EC 3.1.3.3). Catalysed by phosphoserine phosphatase: 118029022.
Ethanol <=> Acetaldehyde. Ethanol + NADP+ <=> Acetaldehyde + NADPH + H+ (R00746, EC 1.1.1.2). Catalysed by alcohol dehydrogenase (NADP+): 118044969, 118044972, 118046516, 118048482, 118055012.
Ethanol <=> Acetaldehyde. Ethanol + NAD+ <=> Acetaldehyde + NADH + H+ (R00754, EC 1.1.1.1). Catalysed by alcohol dehydrogenase: 118030236, 118040860, 118040861, 118042473; S-(hydroxymethyl)glutathione dehydrogenase / alcohol dehydrogenase: 118027743, 118027745, 118039539, 118039540, 118039651, 118042113, 118050020; alcohol dehydrogenase class-P: 118029590, 118032318, 118032329, 118040307, 118040363, 118040364.
D-Fructose 1-phosphate <=> Glycerone phosphate. D-Fructose 1-phosphate <=> Glycerone phosphate + D-Glyceraldehyde (R02568, EC 4.1.2.13). Catalysed by fructose-bisphosphate aldolase, class I: 118029467, 118037650, 118039694, 118039882, 118049051, 118050602, 118051590, 118057892, 118058968, 118063117.
alpha-D-Glucose <=> beta-D-Glucose (R01602, EC 5.1.3.3). Catalysed by aldose 1-epimerase: 118028835, 118029173, 118029175, 118031860, 118031863, 118031864, 118044279, 118050853, 118060595.
beta-D-Glucose <=> beta-D-Glucose 6-phosphate. ATP + beta-D-Glucose <=> ADP + beta-D-Glucose 6-phosphate (R01600, EC 2.7.1.1). Catalysed by hexokinase: 118032967, 118035163, 118042602, 118051596, 118062037, 118063174.
alpha-D-Glucose <=> alpha-D-Glucose 6-phosphate. ATP + alpha-D-Glucose <=> ADP + alpha-D-Glucose 6-phosphate (R01786, EC 2.7.1.1). Catalysed by hexokinase: 118032967, 118035163, 118042602, 118051596, 118062037, 118063174.
D-Glucose 1-phosphate <=> alpha-D-Glucose 6-phosphate (R00959, EC 5.4.2.2). Catalysed by phosphoglucomutase: 118046408, 118056384, 118060656, 118061175.
Benzoyl phosphate <=> Benzoate. Benzoyl phosphate + H2O <=> Benzoate + Orthophosphate (R01421, EC 3.6.1.7). Catalysed by acylphosphatase: 118035947, 118045950, 118048324.
D-Glucuronate <=> D-Glucuronate 1-phosphate. ATP + D-Glucuronate <=> ADP + D-Glucuronate 1-phosphate (R01476, EC 2.7.1.43). Catalysed by glucuronokinase: 118050498.
D-Glucuronate 1-phosphate <=> UDP-glucuronate. UTP + D-Glucuronate 1-phosphate <=> Diphosphate + UDP-glucuronate (R01381, EC 2.7.7.64). Catalysed by UDP-sugar pyrophosphorylase: 118061551.
Pyridoxine <=> Pyridoxal. Pyridoxine + NADP+ <=> Pyridoxal + NADPH + H+ (R01708, EC 1.1.1.65). Catalysed by pyridoxine 4-dehydrogenase: 118057083.
Pyridoxamine <=> Pyridoxal. Pyridoxamine + H2O + Oxygen <=> Pyridoxal + Ammonia + Hydrogen peroxide (R01710, EC 1.4.3.5). Catalysed by pyridoxamine 5'-phosphate oxidase: 118041229, 118063492; pyridoxal 5'-phosphate synthase / NAD(P)H-hydrate epimerase: 118031579.
Pyridoxine <=> Pyridoxal. Pyridoxine + Oxygen <=> Pyridoxal + Hydrogen peroxide (R01711, EC 1.4.3.5). Catalysed by pyridoxamine 5'-phosphate oxidase: 118041229, 118063492; pyridoxal 5'-phosphate synthase / NAD(P)H-hydrate epimerase: 118031579.
L-Homoserine <=> O-Phospho-L-homoserine. ATP + L-Homoserine <=> ADP + O-Phospho-L-homoserine (R01771, EC 2.7.1.39). Catalysed by homoserine kinase: 118032288, 118038891.
O-Phospho-L-homoserine <=> L-Threonine. O-Phospho-L-homoserine + H2O <=> L-Threonine + Orthophosphate (R01466, EC 4.2.3.1). Catalysed by threonine synthase: 118040879, 118055651.
L-Threonine <=> Glycine. L-Threonine <=> Glycine + Acetaldehyde (R00751, EC 4.1.2.48). Catalysed by threonine aldolase: 118044062, 118050643.
L-Homoserine <=> L-Aspartate 4-semialdehyde. L-Homoserine + NAD+ <=> L-Aspartate 4-semialdehyde + NADH + H+ (R01773, EC 1.1.1.3). Catalysed by bifunctional aspartokinase / homoserine dehydrogenase 1: 118059377, 118061581.
L-Homoserine <=> L-Aspartate 4-semialdehyde. L-Homoserine + NADP+ <=> L-Aspartate 4-semialdehyde + NADPH + H+ (R01775, EC 1.1.1.3). Catalysed by bifunctional aspartokinase / homoserine dehydrogenase 1: 118059377, 118061581.
Pectin <=> Pectate. Pectin + n H2O <=> n Methanol + Pectate (R02362, EC 3.1.1.11). Catalysed by pectinesterase: 118028264, 118029241, 118036866, 118038060, 118038245, 118039042, 118039053, 118039746, 118040244, 118040248, 118041091, 118041326, 118041484, 118042211, 118042213, 118043745, 118043898, 118044692, 118045061, 118045997, 118046060, 118046064, 118046814, 118046815, 118047443, 118047704, 118047705, 118047706, 118048270, 118048522, 118048525, 118050257, 118051327, 118053599, 118054161, 118056321, 118056324, 118056325, 118056781, 118060156, 118060611, 118060612, 118060973, 118061015, 118062369, 118062397, 118063114.
Pectate <=> Digalacturonate. Pectate + H2O <=> Digalacturonate + Pectate (R02360, EC 3.2.1.15). Catalysed by polygalacturonase: 118027705, 118029090, 118029099, 118029119, 118029120, 118029121, 118029642, 118029645, 118029646, 118029647, 118029651, 118029659, 118029662, 118036937, 118043129, 118043130, 118043131, 118050151, 118051773, 118053147, 118056081, 118056083, 118060588.
Digalacturonate <=> D-Galacturonate. Digalacturonate + H2O <=> 2 D-Galacturonate (R07413, EC 3.2.1.67). Catalysed by galacturan 1,4-alpha-galacturonidase: 118027476, 118032280, 118036181, 118036182, 118036184, 118036718, 118037000, 118037002, 118037391, 118037393, 118037872, 118041003, 118045423, 118046904, 118046906, 118055944, 118055945, 118055947, 118055948, 118057382, 118059396, 118063211.
Pectate <=> 4-(4-Deoxy-alpha-D-gluc-4-enuronosyl)-D-galacturonate. Pectate <=> 4-(4-Deoxy-alpha-D-gluc-4-enuronosyl)-D-galacturonate + Pectate (R02361, EC 4.2.2.2). Catalysed by pectate lyase: 118027916, 118030304, 118030496, 118030600, 118031884, 118033353, 118033354, 118033522, 118035346, 118044753, 118048355, 118049818, 118050057, 118050897, 118052226, 118053761, 118054533, 118055569, 118056779, 118057638, 118058140, 118059347, 118059828, 118060277, 118061367, 118061378, 118063421.
(S)-Lactate <=> Pyruvate. (S)-Lactate + NAD+ <=> Pyruvate + NADH + H+ (R00703, EC 1.1.1.27). Catalysed by L-lactate dehydrogenase: 118028596, 118036004.
6-Hydroxyhexanoic acid <=> Adipate semialdehyde. 6-Hydroxyhexanoic acid + NADP+ <=> Adipate semialdehyde + NADPH + H+ (R05231, EC 1.1.1.2). Catalysed by alcohol dehydrogenase (NADP+): 118044969, 118044972, 118046516, 118048482, 118055012.
LL-2,6-Diaminoheptanedioate <=> meso-2,6-Diaminoheptanedioate (R02735, EC 5.1.1.7). Catalysed by diaminopimelate epimerase: 118037526, 118048179.
meso-2,6-Diaminoheptanedioate <=> L-Lysine. meso-2,6-Diaminoheptanedioate <=> L-Lysine + CO2 (R00451, EC 4.1.1.20). Catalysed by diaminopimelate decarboxylase: 118039727, 118058923.
3-Hydroxy-3-(4-methylpent-3-en-1-yl)glutaryl-CoA <=> 7-Methyl-3-oxo-6-octenoyl-CoA. 3-Hydroxy-3-(4-methylpent-3-en-1-yl)glutaryl-CoA <=> 7-Methyl-3-oxo-6-octenoyl-CoA + Acetate (R08090, EC 4.1.3.4). Catalysed by hydroxymethylglutaryl-CoA lyase: 118027601, 118053025.
(2E)-5-Methylhexa-2,4-dienoyl-CoA <=> 3-Hydroxy-5-methylhex-4-enoyl-CoA. (2E)-5-Methylhexa-2,4-dienoyl-CoA + H2O <=> 3-Hydroxy-5-methylhex-4-enoyl-CoA (R08093, EC 4.2.1.17). Catalysed by enoyl-CoA hydratase: 118046139, 118062452.
O-Phospho-L-serine <=> 3-Phosphonooxypyruvate. O-Phospho-L-serine + 2-Oxoglutarate <=> 3-Phosphonooxypyruvate + L-Glutamate (R04173, EC 2.6.1.52). Catalysed by phosphoserine aminotransferase: 118029960.
2,3,4,5-Tetrahydrodipicolinate <=> (2S,4S)-4-Hydroxy-2,3,4,5-tetrahydrodipicolinate. 2,3,4,5-Tetrahydrodipicolinate + NAD+ + H2O <=> (2S,4S)-4-Hydroxy-2,3,4,5-tetrahydrodipicolinate + NADH + H+ (R04198, EC 1.17.1.8). Catalysed by 4-hydroxy-tetrahydrodipicolinate reductase: 118029089, 118056090.
2,3,4,5-Tetrahydrodipicolinate <=> (2S,4S)-4-Hydroxy-2,3,4,5-tetrahydrodipicolinate. 2,3,4,5-Tetrahydrodipicolinate + NADP+ + H2O <=> (2S,4S)-4-Hydroxy-2,3,4,5-tetrahydrodipicolinate + NADPH + H+ (R04199, EC 1.17.1.8). Catalysed by 4-hydroxy-tetrahydrodipicolinate reductase: 118029089, 118056090.
Protoanemonin <=> cis-Acetylacrylate. Protoanemonin + H2O <=> cis-Acetylacrylate (R05510, EC 3.1.1.45). Catalysed by carboxymethylenebutenolidase: 118039575, 118040393, 118056578.
cis-4-Carboxymethylenebut-2-en-4-olide <=> 2-Maleylacetate. cis-4-Carboxymethylenebut-2-en-4-olide + H2O <=> 2-Maleylacetate (R03893, EC 3.1.1.45). Catalysed by carboxymethylenebutenolidase: 118039575, 118040393, 118056578.
Chloroacetaldehyde <=> Chloroacetic acid. Chloroacetaldehyde + NAD+ + H2O <=> Chloroacetic acid + NADH + H+ (R05286, EC 1.2.1.3). Catalysed by aldehyde dehydrogenase (NAD+): 118029250, 118033016, 118044512, 118044547, 118052017, 118054869, 118057029, 118062439, 118063101.
trans-3-Chloro-2-propene-1-ol <=> trans-3-Chloroallyl aldehyde. trans-3-Chloro-2-propene-1-ol + NAD+ <=> trans-3-Chloroallyl aldehyde + NADH + H+ (R05233, EC 1.1.1.1). Catalysed by alcohol dehydrogenase: 118030236, 118040860, 118040861, 118042473; S-(hydroxymethyl)glutathione dehydrogenase / alcohol dehydrogenase: 118027743, 118027745, 118039539, 118039540, 118039651, 118042113, 118050020.
trans-3-Chloroallyl aldehyde <=> trans-3-Chloroacrylic acid. trans-3-Chloroallyl aldehyde + H2O <=> trans-3-Chloroacrylic acid + 2 H+ (R05237, EC 1.2.1.3). Catalysed by aldehyde dehydrogenase (NAD+): 118029250, 118033016, 118044512, 118044547, 118052017, 118054869, 118057029, 118062439, 118063101.
cis-3-Chloro-2-propene-1-ol <=> cis-3-Chloroallyl aldehyde. cis-3-Chloro-2-propene-1-ol + NAD+ <=> cis-3-Chloroallyl aldehyde + NADH + H+ (R05234, EC 1.1.1.1). Catalysed by alcohol dehydrogenase: 118030236, 118040860, 118040861, 118042473; S-(hydroxymethyl)glutathione dehydrogenase / alcohol dehydrogenase: 118027743, 118027745, 118039539, 118039540, 118039651, 118042113, 118050020.
cis-3-Chloroallyl aldehyde <=> cis-3-Chloroacrylic acid. cis-3-Chloroallyl aldehyde + H2O <=> cis-3-Chloroacrylic acid + 2 H+ (R05238, EC 1.2.1.3). Catalysed by aldehyde dehydrogenase (NAD+): 118029250, 118033016, 118044512, 118044547, 118052017, 118054869, 118057029, 118062439, 118063101.
cis-2-Chloro-4-carboxymethylenebut-2-en-1,4-olide <=> 2-Chloromaleylacetate. cis-2-Chloro-4-carboxymethylenebut-2-en-1,4-olide + H2O <=> 2-Chloromaleylacetate (R05511, EC 3.1.1.45). Catalysed by carboxymethylenebutenolidase: 118039575, 118040393, 118056578.
trans-4-Carboxymethylenebut-2-en-4-olide <=> 2-Maleylacetate. trans-4-Carboxymethylenebut-2-en-4-olide + H2O <=> 2-Maleylacetate (R06838, EC 3.1.1.45). Catalysed by carboxymethylenebutenolidase: 118039575, 118040393, 118056578.
2,5-Dichloro-carboxymethylenebut-2-en-4-olide <=> 2,5-Dichloro-4-oxohex-2-enedioate. 2,5-Dichloro-carboxymethylenebut-2-en-4-olide + H2O <=> 2,5-Dichloro-4-oxohex-2-enedioate (R06835, EC 3.1.1.45). Catalysed by carboxymethylenebutenolidase: 118039575, 118040393, 118056578.
1-Hydroxymethylnaphthalene <=> 1-Naphthaldehyde. 1-Hydroxymethylnaphthalene + NAD+ <=> 1-Naphthaldehyde + NADH + H+ (R06917, EC 1.1.1.1). Catalysed by alcohol dehydrogenase: 118030236, 118040860, 118040861, 118042473; S-(hydroxymethyl)glutathione dehydrogenase / alcohol dehydrogenase: 118027743, 118027745, 118039539, 118039540, 118039651, 118042113, 118050020.
(2-Naphthyl)methanol <=> 2-Naphthaldehyde. (2-Naphthyl)methanol + NAD+ <=> 2-Naphthaldehyde + NADH + H+ (R06927, EC 1.1.1.1). Catalysed by alcohol dehydrogenase: 118030236, 118040860, 118040861, 118042473; S-(hydroxymethyl)glutathione dehydrogenase / alcohol dehydrogenase: 118027743, 118027745, 118039539, 118039540, 118039651, 118042113, 118050020.
2-Phenylacetamide <=> Phenylacetic acid. 2-Phenylacetamide + H2O <=> Phenylacetic acid + Ammonia (R02540, EC 3.5.1.4). Catalysed by amidase: 118040485, 118040486, 118040488, 118058784, 118058785, 118060810, 118060811.
Benzamide <=> Benzoate. Benzamide + H2O <=> Benzoate + Ammonia (R05590, EC 3.5.1.4). Catalysed by amidase: 118040485, 118040486, 118040488, 118058784, 118058785, 118060810, 118060811.
5-Fluoromuconolactone <=> 2-Maleylacetate. 5-Fluoromuconolactone + H2O <=> 2-Maleylacetate + Hydrofluoric acid (R08120, EC 3.1.1.45). Catalysed by carboxymethylenebutenolidase: 118039575, 118040393, 118056578.
4-Fluoromuconolactone <=> 2-Maleylacetate. 4-Fluoromuconolactone + H2O <=> 2-Maleylacetate + Hydrofluoric acid (R08121, EC 3.1.1.45). Catalysed by carboxymethylenebutenolidase: 118039575, 118040393, 118056578.
2,3,5-Trichlorodienelactone <=> 2,3,5-Trichloromaleylacetate. 2,3,5-Trichlorodienelactone + H2O <=> 2,3,5-Trichloromaleylacetate (R09136, EC 3.1.1.45). Catalysed by carboxymethylenebutenolidase: 118039575, 118040393, 118056578.
3-Chloro-2-methyldienelactone <=> 3-Chloro-2-methylmaleylacetate. 3-Chloro-2-methyldienelactone + H2O <=> 3-Chloro-2-methylmaleylacetate (R09220, EC 3.1.1.45). Catalysed by carboxymethylenebutenolidase: 118039575, 118040393, 118056578.
2-Chloro-5-methyl-cis-dienelactone <=> 2-Chloro-5-methylmaleylacetate. 2-Chloro-5-methyl-cis-dienelactone + H2O <=> 2-Chloro-5-methylmaleylacetate (R09222, EC 3.1.1.45). Catalysed by carboxymethylenebutenolidase: 118039575, 118040393, 118056578.
(R)-Lactate <=> Methylglyoxal. (R)-Lactate <=> Methylglyoxal + H2O (R09796, EC 4.2.1.130). Catalysed by D-lactate dehydratase: 118030280, 118030281, 118037144, 118037145, 118037207, 118055032, 118055033.

## Other genes on the map
118047418: probable isoprenylcysteine alpha-carbonyl methylesterase ICMEL1 isoform X1 [K15889; EC 3.1.1.-]
118056028: isoprenylcysteine alpha-carbonyl methylesterase ICME isoform X1 [K15889; EC 3.1.1.-]

## Modules complete in this genome
Pentose phosphate pathway (Pentose phosphate cycle) (M00004)
Pentose phosphate pathway, oxidative phase, glucose-6P => ribulose-5P (M00006)
Pentose phosphate pathway, non-oxidative phase, fructose-6P => ribose-5P (M00007)
C4-dicarboxylic acid cycle, phosphoenolpyruvate carboxykinase type (M00170)
C4-dicarboxylic acid cycle, NAD - malic enzyme type (M00171)
C4-dicarboxylic acid cycle, NADP - malic enzyme type (M00172)
Assimilatory nitrate reduction, nitrate => ammonia (M00531)
CAM (Crassulacean acid metabolism), dark (M00168)
Reductive pentose phosphate cycle (Calvin cycle) (M00165)
CAM (Crassulacean acid metabolism), light (M00169)
